Glycine and Serine Metabolism in an organism or community that the file does not name
Subsystem of model_carveme (pg42876/Project_DraftModels), a genome-scale metabolic model of an organism or community that the file does not name. It holds 6 reactions and 4 genes.
The model file names no subsystems; reactions are grouped by the subsystem or pathway that their identifiers have in BiGG, VMH, KEGG or MetaCyc, so a group may be only a fragment of its pathway.

reaction | equation | compartment | EC | gene rule | PMID
(S)-alpha-hydroxyglutarate dehydrogenase | (S)-2-Hydroxyglutarate + NAD+ <=> 2-Oxoglutarate + H+ + NADH | cytosol | 1.1.1.272, 1.1.1.399 | tr_K2R932_K2R932_METFP | -
Phosphoglycerate dehydrogenase | 3-Phospho-D-glycerate + NAD+ => 3-Phosphohydroxypyruvate + H+ + NADH | cytosol | 1.1.1.95 | tr_K2RBW4_K2RBW4_METFP | -
Phosphoserine transaminase | 3-Phosphohydroxypyruvate + L-Glutamate => 2-Oxoglutarate + O-Phospho-L-serine | cytosol | 2.6.1.52 | - | -
Phosphoserine phosphatase (L-serine) | H2O + O-Phospho-L-serine => Phosphate + L-Serine | cytosol | 3.1.3.3 | tr_K2RD45_K2RD45_METFP | -
Glycine hydroxymethyltransferase, reversible | L-Serine + 5,6,7,8-Tetrahydrofolate <=> Glycine + H2O + 5,10-Methylenetetrahydrofolate | cytosol | 2.1.2.1 | tr_K2R2T1_K2R2T1_METFP | -
S-2-hydroxyglutarate oxidase | (S)-2-Hydroxyglutarate + O2 => 2-Oxoglutarate + Hydrogen peroxide | cytosol | - | - | -